Path2Models BMID000000141364: Folate biosynthesis
Organism: Corynebacterium diphtheriae (strain 31A)
22 reactions and 21 genes.
The model assigns no subsystems; reactions are grouped by the KEGG pathway of their KEGG reaction, so a group may be only a fragment of its pathway. Arrows are two-way because the pipeline did not curate directions.

- H(+) + NADH(2-) + folate <=> dihydrofolate(2-) + NAD(+) in the intracellular. dihydrofolate:NAD+ oxidoreductase (EC 1.5.1.3), encoded by CD31A_0835. KEGG R02235.
- H(+) + NADH(2-) + dihydrofolate(2-) <=> (6S)-5,6,7,8-tetrahydrofolate + NAD(+) in the intracellular. 5,6,7,8-tetrahydrofolate:NAD+ oxidoreductase (EC 1.5.1.3), encoded by CD31A_0835. KEGG R00936.
- 2 H(+) + 2 NADH(2-) + folate <=> (6S)-5,6,7,8-tetrahydrofolate + 2 NAD(+) in the intracellular. 5,6,7,8-tetrahydrofolate:NAD+ oxidoreductase (EC 1.5.1.3), encoded by CD31A_0835. KEGG R00937.
- H(+) + dihydrofolate(2-) + NADPH <=> NADP(+) + (6S)-5,6,7,8-tetrahydrofolate in the intracellular. 5,6,7,8-tetrahydrofolate:NADP+ oxidoreductase (EC 1.5.1.3), encoded by CD31A_0835 or MetaCyc_GH9X_857_MONOMER or MetaCyc_GH9X_856_MONOMER. KEGG R00939.
- H(+) + NADPH + folate <=> dihydrofolate(2-) + NADP(+) in the intracellular. dihydrofolate:NADP+ oxidoreductase (EC 1.5.1.3), encoded by CD31A_0835. KEGG R02236.
- H(+) + dihydrofolate(2-) + ADP + phosphate <=> ATP + L-glutamate + 7,8-dihydropteroate in the intracellular. 7,8-dihydropteroate:L-glutamate ligase (ADP-forming) (EC 6.3.2.12, 6.3.2.17), encoded by CD31A_1788 or MetaCyc_GH9X_1822_MONOMER. KEGG R02237.
- 2-Amino-4-hydroxy-6-hydroxymethyl-7,8-dihydropteridine diphosphate + 4-aminobenzoate <=> diphosphate(3-) + 7,8-dihydropteroate in the intracellular. 2-amino-4-hydroxy-6-hydroxymethyl-7,8-dihydropteridine-diphosphate:4-aminobenzoate 2-amino-4-hydroxydihydropteridine-6-methenyltransferase (EC 2.5.1.15), encoded by CD31A_0990 or CD31A_1990 or MetaCyc_GH9X_1013_MONOMER or MetaCyc_GH9X_2040_MONOMER. KEGG R03067.
- H2O + 7,8-dihydropteroate <=> 4-aminobenzoate + 2-amino-6-(hydroxymethyl)-7,8-dihydropteridin-4-ol in the intracellular. 2-amino-4-hydroxy-6-hydroxymethyl-7,8-dihydropteridine:4-aminobenzoate 2-amino-4-hydroxydihydropteridine-6-methenyltransferase (EC 2.5.1.15), encoded by CD31A_0990 or CD31A_1990. KEGG R03066.
- H(+) + 2-Amino-4-hydroxy-6-hydroxymethyl-7,8-dihydropteridine diphosphate + AMP <=> ATP + 2-amino-6-(hydroxymethyl)-7,8-dihydropteridin-4-ol in the intracellular. ATP:2-amino-4-hydroxy-6-hydroxymethyl-7,8-dihydropteridine 6'-pyrophosphotransferase (EC 2.7.6.3), encoded by CD31A_1988 or MetaCyc_GH9X_2038_MONOMER. KEGG R03503.
- 7,8-dihydroneopterin <=> glycolaldehyde + 2-amino-6-(hydroxymethyl)-7,8-dihydropteridin-4-ol in the intracellular. 2-amino-4-hydroxy-6-(D-erythro-1,2,3-trihydroxypropyl)-7,8-dihydropteridine glycolaldehyde-lyase (EC 4.1.2.25), encoded by CD31A_1989 or MetaCyc_GH9X_2039_MONOMER. KEGG R03504.
- H(+) + pyruvate + 4-aminobenzoate <=> 4-amino-4-deoxychorismate(1-) in the intracellular. 4-amino-4-deoxychorismate pyruvate-lyase (EC 4.1.3.38), encoded by CD31A_1911 or MetaCyc_GH9X_1960_MONOMER. KEGG R05553.
- chorismate(2-) + L-glutamine zwitterion <=> 4-amino-4-deoxychorismate(1-) + L-glutamate in the intracellular. chorismate:L-glutamine aminotransferase (EC 2.6.1.85), encoded by CD31A_1793 or MetaCyc_GH9X_1327_MONOMER or MetaCyc_GH9X_1827_MONOMER. KEGG R01716.
- Tetrahydrofolyl-[Glu](n) + ATP + L-glutamate <=> Tetrahydrofolyl-[Glu](n) + ADP + phosphate in the intracellular. Tetrahydrofolyl-[Glu](n):L-glutamate gamma-ligase (ADP-forming) (EC 6.3.2.17), encoded by CD31A_1788. KEGG R04241.
- ATP + (6S)-5,6,7,8-tetrahydrofolate + L-glutamate <=> a tetrahydrofolate-glutamate + ADP + phosphate in the intracellular. Tetrahydrofolate:L-glutamate gamma-ligase (ADP-forming) (EC 6.3.2.17), encoded by CD31A_1788. KEGG R00942.
- H2O + GTP <=> diphosphate(3-) + cyclic pyranopterin monophosphate hydrate in the intracellular. GTP 8,9-lyase (cyclic pyranopterin monophosphate-forming) (EC 4.1.99.18), encoded by CD31A_0507 or CD31A_0509. KEGG R09394.
- H2O + 7,8-dihydroneopterin 3'-triphosphate(4-) <=> H(+) + diphosphate(3-) + 7,8-dihydroneopterin 3'-phosphate(2-) in the intracellular. R04638 (EC 3.6.1.-, 3.6.1.n4), no gene assigned. KEGG R04638.
- phosphate + 7,8-dihydroneopterin <=> 7,8-dihydroneopterin 3'-phosphate(2-) + H2O in the intracellular. R04621 (EC 3.6.1.-), no gene assigned. KEGG R04621.
- 2 H(+) + 2 NADPH + folate <=> 2 NADP(+) + (6S)-5,6,7,8-tetrahydrofolate in the intracellular. 5,6,7,8-tetrahydrofolate:NADP+ oxidoreductase (EC 1.5.1.3), encoded by CD31A_0835. KEGG R00940.
- H(+) + H2O + 7,8-dihydroneopterin 3'-triphosphate(4-) <=> 2,5-Diamino-6-(5'-triphosphoryl-3',4'-trihydroxy-2'-oxopentyl)- amino-4-oxopyrimidine in the intracellular. 2-Amino-4-hydroxy-6-(erythro-1,2,3-trihydroxypropyl) dihydropteridine triphosphate hydrolase (EC 3.5.4.16), encoded by CD31A_1992. KEGG R04639.
- H(+) + triaminopyrimidine triphosphate <=> 2,5-Diamino-6-(5'-triphosphoryl-3',4'-trihydroxy-2'-oxopentyl)- amino-4-oxopyrimidine in the intracellular. 2,5-Diaminopyrimidine nucleoside triphosphate mutase (EC 3.5.4.16), encoded by CD31A_1992. KEGG R05048.
- H(+) + H2O + GTP <=> Formamidopyrimidine nucleoside triphosphate in the intracellular. GTP 8,9-hydrolase (EC 3.5.4.16), encoded by CD31A_1992. KEGG R00428.
- H2O + Formamidopyrimidine nucleoside triphosphate <=> 2 H(+) + formate + triaminopyrimidine triphosphate in the intracellular. formamidopyrimidine nucleoside triphosphate amidohydrolase (EC 3.5.4.16), encoded by CD31A_1992. KEGG R05046.

Genes: CD31A_0835, MetaCyc_GH9X_857_MONOMER, MetaCyc_GH9X_856_MONOMER, CD31A_1793, MetaCyc_GH9X_1327_MONOMER, MetaCyc_GH9X_1827_MONOMER, CD31A_1911, MetaCyc_GH9X_1960_MONOMER, CD31A_1788, MetaCyc_GH9X_1822_MONOMER, CD31A_0990, CD31A_1990, MetaCyc_GH9X_1013_MONOMER, MetaCyc_GH9X_2040_MONOMER, CD31A_1988, MetaCyc_GH9X_2038_MONOMER, CD31A_1989, MetaCyc_GH9X_2039_MONOMER, CD31A_1992, CD31A_0507, CD31A_0509